One subsystem of SRR9222417.asm1 (Gibbons-Lab/2021_microbiome_course_data), a genome-scale metabolic model of an organism or community that the file does not name: 6 reactions and 2 genes.
The model file names no subsystems; reactions are grouped by the subsystem or pathway that their identifiers have in BiGG, VMH, KEGG or MetaCyc, so a group may be only a fragment of its pathway.

reaction | equation | compartment | EC | gene rule | PMID
3-hydroxyacyl-CoA dehydratase (3-hydroxyisobutyryl-CoA) (mitochondria) | 2-Methylprop-2-enoyl-CoA + H2O → (S)-3-Hydroxyisobutyryl-CoA | cytosol | 4.2.1.17 | - | -
Methylcrotonoyl-CoA carboxylase | 3-Methylbut-2-enoyl-CoA + ATP + Bicarbonate → 3-Methylglutaconyl-CoA + ADP + H+ + Phosphate | cytosol | 6.4.1.4 | k141_91_222 | -
Methylglutaconyl-CoA hydratase | 3-Methylglutaconyl-CoA + H2O ⇌ Hydroxymethylglutaryl CoA | cytosol | 4.2.1.18 | - | -
2-oxoisovalerate dehydrogenase (acylating; 4-methyl-2-oxopentaoate) | 4-Methyl-2-oxopentanoate + CoA + NAD+ ⇌ CO2 + Isovaleryl-CoA + NADH | cytosol | 1.2.1.25 | k141_91_176 | -
2-oxoisovalerate dehydrogenase (acylating; 3-methyl-2-oxobutanoate) | 3-Methyl-2-oxobutanoate + CoA + NAD+ → CO2 + Isobutyryl-CoA + NADH | cytosol | 1.2.1.25 | k141_91_176 | -
2-oxoisovalerate dehydrogenase (acylating; 3-methyl-2-oxopentanoate) | (S)-3-Methyl-2-oxopentanoate + CoA + NAD+ → 2-Methylbutanoyl-CoA + CO2 + NADH | cytosol | 1.2.1.25 | k141_91_176 | -

Genes: k141_91_222, k141_91_176

Subsystem: Valine, leucine and isoleucine degradation